Propanoate Metabolism in Pseudomonas putida KT2440
Subsystem of Pseudomonas putida KT2440 (matthiaskoenig/cy3sbml), a genome-scale metabolic model of Pseudomonas putida KT2440. It holds 6 reactions and 5 genes.

1. Acetyl-CoA synthase (propionate) (ACS2), EC 6.2.1.17
   ATP + CoA + Propionate (n-C3:0) → AMP + Propanoyl-CoA + Diphosphate  (cytosol)
   Genes: PP_2351

2. 2-methylcitrate synthase (MCITS), EC 2.3.3.5
   H2O + Oxaloacetate + Propanoyl-CoA → 2-Methylcitrate + CoA + H+  (cytosol)
   Genes: PP_2335

3. 2-methylcitrate dehydratase (MCITD), EC 4.2.1.79
   2-Methylcitrate → Cis-2-Methylaconitate + H2O  (cytosol)
   Genes: PP_2338

4. 2-methylisocitrate dehydratase (MICITDr), EC 4.2.1.99
   Cis-2-Methylaconitate + H2O ⇌ Methylisocitrate  (cytosol)
   Genes: PP_2336

5. Methylisocitrate lyase (MCITL2), EC 4.1.3.30
   Methylisocitrate ⇌ Pyruvate + Succinate  (cytosol)
   Genes: PP_2334

6. 2-Oxobutanoate dehydrogenase, cytosolic (OBDHc)
   2-Oxobutanoate + CoA + NAD+ → CO2 + NADH + Propanoyl-CoA  (cytosol)

Genes: PP_2351, PP_2338, PP_2334, PP_2335, PP_2336